One subsystem of AGORA2 Streptococcus agalactiae CCUG 28551, a genome-scale metabolic model of Streptococcus agalactiae CCUG 28551, version 2.01: 14 reactions and 16 genes.

- 5-amino-1-(5-phospho-D-ribosyl)imidazole-4-carboxylate + proton -> 5-amino-1-(5-phospho-D-ribosyl)imidazole + Carbon dioxide in the cytosol. 5aizc decarboxylase (EC 4.1.1.21), encoded by (unknown gene and SAG0054_RS118920) or SAG0054_RS118920.
- 5-Hydroxyisourate + Water <-> 5-Hydroxy-2-oxo-4-ureido-2,5-dihydro-1H-imidazole-5-carboxylate + proton in the cytosol. 5-Hydroxyisourate amidohydrolase, encoded by SAG0054_RS113715 or QOR44_RS05240.
- Adenosine + Water + proton -> Inosine + Ammonium in the cytosol. Adenosine Deaminase (EC 3.5.4.4), encoded by SAG0054_RS117385 or WP_000189639.1.
- Inosine + hydrogenphosphate <-> Hypoxanthine + alpha-D-Ribose 1-phosphate in the cytosol. Purine-Nucleoside Phosphorylase (Inosine) (EC 2.4.2.1, 2.4.2.15), encoded by (SAG0054_RS121425 or SAG0054_RS121435) or (WP_001866071.1 or WP_000173380.1 or deoD).
- Deoxyinosine + hydrogenphosphate <-> 2-Deoxy-D-ribose 1-phosphate + Hypoxanthine in the cytosol. Purine-Nucleoside Phosphorylase (Deoxyinosine) (EC 2.4.2.1, 2.4.2.4), encoded by (SAG0054_RS121425 or SAG0054_RS121435) or (deoD or WP_000173380.1 or WP_001866071.1).
- 2-deoxyadenosine + hydrogenphosphate <-> 2-Deoxy-D-ribose 1-phosphate + Adenine in the cytosol. Purine-Nucleoside Phosphorylase (Deoxyadenosine) (EC 2.4.2.1), encoded by (SAG0054_RS121435 or SAG0054_RS121425) or (WP_001866071.1 or WP_000173380.1 or deoD).
- Deoxyguanosine + hydrogenphosphate <-> 2-Deoxy-D-ribose 1-phosphate + Guanine in the cytosol. Purine-Nucleoside Phosphorylase (Deoxyguanosine) (EC 2.4.2.1, 2.4.2.4), encoded by (SAG0054_RS121435 or SAG0054_RS121425) or (WP_001866071.1 or deoD or WP_000173380.1).
- Guanine + Water + proton -> Ammonium + Xanthine in the cytosol. Guanine Deaminase (EC 3.5.4.3), encoded by WP_000189639.1 or SAG0054_RS117385.
- Water + Xanthine <-> 5-Ureido-4-imidazole carboxylate + proton in the cytosol. Xanthine hydrolysis, encoded by SAG0054_RS114175.
- 5-Phospho-alpha-D-ribose 1-diphosphate + Xanthine -> Diphosphate + Xanthosine 5-phosphate in the cytosol. xanthine phosphoribosyltransferase (EC 2.4.2.22, 2.4.2.8), encoded by (SAG0054_RS120320 or hpt) or (QOR44_RS05425 or SAG0054_RS121090).
- Guanosine + hydrogenphosphate <-> Guanine + alpha-D-Ribose 1-phosphate in the cytosol. Purine-Nucleoside Phosphorylase (Guanosine) (EC 2.4.2.1, 2.4.2.15), encoded by (SAG0054_RS121435 or SAG0054_RS121425) or (WP_000173380.1 or deoD or WP_001866071.1).
- Nebularine + hydrogenphosphate <-> Purine + alpha-D-Ribose 1-phosphate in the cytosol. Purine nucleoside:orthophosphate ribosyltransferase, encoded by WP_001866071.1 or deoD or WP_000173380.1.
- N-Formimidoylglycine <-> 4-Imidazolone + Water + proton in the cytosol. N-Formiminoglycine hydroxylase, encoded by SAG0054_RS114175.
- Water + IMP -> Inosine + hydrogenphosphate in the cytosol. 5-Nucleotidase (IMP) (EC 3.1.3.5, 3.1.3.99), encoded by SAG0054_RS120590.

Subsystem: Purine catabolism